MEint1953Balanced (celawson87/reverseEcology): riboflavin to FAD|Riboflavin, FMN and FAD metabolism
Organism: an organism or community that the file does not name
3 reactions and 2 genes.

1. 6,7-Dimethyl-8-(1-D-ribityl)lumazine:6,7-dimethyl-8-(1-D-ribityl), EC 2.5.1.9
   2 6-7-Dimethyl-8--1-D-ribityllumazine -> 4--1-D-Ribitylamino-5-aminouracil + Riboflavin  (cytoplasm)
   Genes: kb|g.236103.CDS.2260

2. ATP:riboflavin 5'-phosphotransferase, EC 2.7.1.26
   ATP + Riboflavin <-> ADP + FMN  (cytoplasm)
   Genes: kb|g.236103.CDS.938 and kb|g.236103.CDS.938

3. ATP:FMN adenylyltransferase, EC 2.7.7.2
   ATP + FMN -> PPi + FAD  (cytoplasm)
   Genes: kb|g.236103.CDS.938 and kb|g.236103.CDS.938

Genes: kb|g.236103.CDS.2260, kb|g.236103.CDS.938